Organism: Bos taurus
Category: Metabolite Pathway / Metabolic
Propagated by homology from SMP0033090

Description
A triglyceride (TG, triacylglycerol, TAG, or triacylglyceride) is an ester derived from glycerol and three fatty acids. Triglycerides are the main constituents of body fat in humans and other animals, as well as vegetable fat. They are also present in the blood to enable the bidirectional transference of adipose fat and blood glucose from the liver, and are a major component of human skin oils. (Wikipedia) De novo biosynthesis of triglycerides is also known as the phosphatidic acid pathway, and it is mainly associated with the liver and adipose tissue. All membrane-localized enzymes are coloured dark green in the image. First, dihydroxyacetone phosphate (or glycerone phosphate) from glycolysis is used by the cytosolic enzyme glycerol-3-phosphate dehydrogenase [NAD(+)] to synthesize sn-glycerol 3-phosphate. Second, the mitochondrial outer membrane enzyme glycerol-3-phosphate acyltransferase esterifies an acyl-group to the sn-1 position of sn-glycerol 3-phosphate to form 1-acyl-sn-glycerol 3-phosphate (lysophosphatidic acid or LPA). The next three steps are localized to the endoplasmic reticulum membrane. The enzyme 1-acyl-sn-glycerol-3-phosphate acyltransferase converts LPA into phosphatidic acid (1,2-diacyl-sn-glycerol 3-phosphate) by esterifying an acyl-group to the sn-2 position of the glycerol backbone. Next, magnesium-dependent phosphatidate phosphatase catalyzes the conversion of phosphatidic acid into diacylglycerol. Last, the enzyme diacylglycerol O-acyltransferase synthesizes triacylglycerol from diacylglycerol and a fatty acyl-CoA.

Reactions among these elements
1. Dihydroxyacetone phosphate + NADH => Glycerol 3-phosphate + NAD; enzyme: Glycerol-3-phosphate dehydrogenase [NAD(+)], cytoplasmic (GPD1)
2. cis-Vaccenoyl-CoA + Glycerol 3-phosphate => Coenzyme A + LysoPA(18:1(11Z)/0:0); enzyme: Glycerol-3-phosphate acyltransferase (GNPAT), glycerol-3-phosphate acyltransferase
3. LysoPA(18:1(11Z)/0:0) + Dihomo-γ-Linolenoyl-CoA => Coenzyme A + PA(18:1(11Z)/20:3(8Z,11Z,14Z)); enzyme: 1-Acyl-sn-glycerol-3-phosphate acyltransferase (AGPAT1)
4. PA(18:1(11Z)/20:3(8Z,11Z,14Z)) + Water => DG(18:1(11Z)/20:3(8Z,11Z,14Z)/0:0) + Phosphate; enzyme: Phosphatidate phosphatase
5. DG(18:1(11Z)/20:3(8Z,11Z,14Z)/0:0) + Oleoyl-CoA => TG(18:1(11Z)/20:3(8Z,11Z,14Z)/18:1(9Z)) + Coenzyme A; enzyme: Diacylglycerol O-acyltransferase

Proteins
Glycerol-3-phosphate dehydrogenase [NAD(+)], cytoplasmic (GPD1, Q5EA88)

Metabolites
cis-Vaccenoyl-CoA; Coenzyme A; DG(18:1(11Z)/20:3(8Z,11Z,14Z)/0:0); Dihomo-γ-Linolenoyl-CoA; Dihydroxyacetone phosphate; Glycerol 3-phosphate; Hydrogen Ion; LysoPA(18:1(11Z)/0:0); NAD; NADH; Oleoyl-CoA; PA(18:1(11Z)/20:3(8Z,11Z,14Z)); Phosphate; TG(18:1(11Z)/20:3(8Z,11Z,14Z)/18:1(9Z)); Water

References
PMID 16305752, PMID 16276094, PMID 11860120, PMID 19393038, PMID 11827942, PMID 12077321

Pathway: De Novo Triacylglycerol Biosynthesis TG(18:1(11Z)/20:3(8Z,11Z,14Z)/18:1(9Z)) (SMP0159436)